A KEGG organism pathway
Organism: Treponema sp. OMZ 803 (Prokaryotes > Bacteria > Spirochaetota > Treponema)
The steps and any description are KEGG's general ones. This genome's genes are matched to them by orthology.
Only part of this genome's gene assignments is listed here.

Reaction sequence 1 (genes listed for only part of it):
1. Acetyl-[acyl-carrier protein] + Malonyl-[acyl-carrier protein] => Acetoacetyl-[acp]. Acetyl-[acyl-carrier protein] + Malonyl-[acyl-carrier protein] <=> Acetoacetyl-[acp] + CO2 + Acyl-carrier protein (R04355, EC 2.3.1.179). Catalysed by 3-oxoacyl-[acyl-carrier-protein] synthase II: fabF (ABH09_02000).
2. Acetoacetyl-[acp] <=> (3R)-3-Hydroxybutanoyl-[acyl-carrier protein]. (3R)-3-Hydroxybutanoyl-[acyl-carrier protein] + NADP+ <=> Acetoacetyl-[acp] + NADPH + H+ (R04533, EC 1.1.1.100). Catalysed by 3-oxoacyl-[acyl-carrier protein] reductase: fabG (ABH09_01995).
3. (3R)-3-Hydroxybutanoyl-[acyl-carrier protein] <=> But-2-enoyl-[acyl-carrier protein]. Reaction R04428.
4. But-2-enoyl-[acyl-carrier protein] <=> Butyryl-[acp]. Butyryl-[acp] + NAD+ <=> But-2-enoyl-[acyl-carrier protein] + NADH + H+ (R04429, EC 1.3.1.9). Catalysed by enoyl-[acyl-carrier protein] reductase / trans-2-enoyl-CoA reductase (NAD+): ABH09_01545.
5. Butyryl-[acp] + Malonyl-[acyl-carrier protein] => 3-Oxohexanoyl-[acp]. Butyryl-[acp] + Malonyl-[acyl-carrier protein] <=> 3-Oxohexanoyl-[acp] + CO2 + Acyl-carrier protein (R04952, EC 2.3.1.179). Catalysed by 3-oxoacyl-[acyl-carrier-protein] synthase II: fabF.
6. 3-Oxohexanoyl-[acp] <=> (3R)-3-Hydroxyhexanoyl-[acyl-carrier protein]. (3R)-3-Hydroxyhexanoyl-[acyl-carrier protein] + NADP+ <=> 3-Oxohexanoyl-[acp] + NADPH + H+ (R04953, EC 1.1.1.100). Catalysed by 3-oxoacyl-[acyl-carrier protein] reductase: fabG.
7. (3R)-3-Hydroxyhexanoyl-[acyl-carrier protein] <=> trans-Hex-2-enoyl-[acp]. Reaction R04954.
8. trans-Hex-2-enoyl-[acp] <=> Hexanoyl-[acp]. Hexanoyl-[acp] + NAD+ <=> trans-Hex-2-enoyl-[acp] + NADH + H+ (R04955, EC 1.3.1.9). Catalysed by enoyl-[acyl-carrier protein] reductase / trans-2-enoyl-CoA reductase (NAD+): ABH09_01545.
9. Hexanoyl-[acp] + Malonyl-[acyl-carrier protein] => 3-Oxooctanoyl-[acp]. Hexanoyl-[acp] + Malonyl-[acyl-carrier protein] <=> 3-Oxooctanoyl-[acp] + CO2 + Acyl-carrier protein (R04957, EC 2.3.1.179). Catalysed by 3-oxoacyl-[acyl-carrier-protein] synthase II: fabF.
10. 3-Oxooctanoyl-[acp] <=> (3R)-3-Hydroxyoctanoyl-[acyl-carrier protein]. (3R)-3-Hydroxyoctanoyl-[acyl-carrier protein] + NADP+ <=> 3-Oxooctanoyl-[acp] + NADPH + H+ (R04536, EC 1.1.1.100). Catalysed by 3-oxoacyl-[acyl-carrier protein] reductase: fabG.
11. (3R)-3-Hydroxyoctanoyl-[acyl-carrier protein] <=> trans-Oct-2-enoyl-[acp]. Reaction R04537.
12. trans-Oct-2-enoyl-[acp] <=> Octanoyl-[acp]. Octanoyl-[acp] + NAD+ <=> trans-Oct-2-enoyl-[acp] + NADH + H+ (R04958, EC 1.3.1.9). Catalysed by enoyl-[acyl-carrier protein] reductase / trans-2-enoyl-CoA reductase (NAD+): ABH09_01545.
13. Octanoyl-[acp] + Malonyl-[acyl-carrier protein] => 3-Oxodecanoyl-[acp]. Octanoyl-[acp] + Malonyl-[acyl-carrier protein] <=> 3-Oxodecanoyl-[acp] + CO2 + Acyl-carrier protein (R04960, EC 2.3.1.179). Catalysed by 3-oxoacyl-[acyl-carrier-protein] synthase II: fabF.
14. 3-Oxodecanoyl-[acp] <=> (3R)-3-Hydroxydecanoyl-[acyl-carrier protein]. (3R)-3-Hydroxydecanoyl-[acyl-carrier protein] + NADP+ <=> 3-Oxodecanoyl-[acp] + NADPH (R04534, EC 1.1.1.100). Catalysed by 3-oxoacyl-[acyl-carrier protein] reductase: fabG.
15. (3R)-3-Hydroxydecanoyl-[acyl-carrier protein] <=> trans-Dec-2-enoyl-[acp]. Reaction R04535.
16. trans-Dec-2-enoyl-[acp] <=> Decanoyl-[acp]. Decanoyl-[acp] + NAD+ <=> trans-Dec-2-enoyl-[acp] + NADH + H+ (R04961, EC 1.3.1.9). Catalysed by enoyl-[acyl-carrier protein] reductase / trans-2-enoyl-CoA reductase (NAD+): ABH09_01545.
17. Decanoyl-[acp] + Malonyl-[acyl-carrier protein] => 3-Oxododecanoyl-[acp]. Decanoyl-[acp] + Malonyl-[acyl-carrier protein] <=> 3-Oxododecanoyl-[acp] + CO2 + Acyl-carrier protein (R04963, EC 2.3.1.179). Catalysed by 3-oxoacyl-[acyl-carrier-protein] synthase II: fabF.
18. 3-Oxododecanoyl-[acp] <=> (3R)-3-Hydroxydodecanoyl-[acyl-carrier protein]. (3R)-3-Hydroxydodecanoyl-[acyl-carrier protein] + NADP+ <=> 3-Oxododecanoyl-[acp] + NADPH + H+ (R04964, EC 1.1.1.100). Catalysed by 3-oxoacyl-[acyl-carrier protein] reductase: fabG.
19. (3R)-3-Hydroxydodecanoyl-[acyl-carrier protein] <=> trans-Dodec-2-enoyl-[acp]. Reaction R04965.
20. trans-Dodec-2-enoyl-[acp] <=> Dodecanoyl-[acyl-carrier protein]. Dodecanoyl-[acyl-carrier protein] + NAD+ <=> trans-Dodec-2-enoyl-[acp] + NADH + H+ (R04724, EC 1.3.1.9). Catalysed by enoyl-[acyl-carrier protein] reductase / trans-2-enoyl-CoA reductase (NAD+): ABH09_01545.
21. Dodecanoyl-[acyl-carrier protein] + Malonyl-[acyl-carrier protein] => 3-Oxotetradecanoyl-[acp]. Dodecanoyl-[acyl-carrier protein] + Malonyl-[acyl-carrier protein] <=> 3-Oxotetradecanoyl-[acp] + CO2 + Acyl-carrier protein (R04726, EC 2.3.1.179). Catalysed by 3-oxoacyl-[acyl-carrier-protein] synthase II: fabF.
22. 3-Oxotetradecanoyl-[acp] <=> (3R)-3-Hydroxytetradecanoyl-[acyl-carrier protein]. (3R)-3-Hydroxytetradecanoyl-[acyl-carrier protein] + NADP+ <=> 3-Oxotetradecanoyl-[acp] + NADPH + H+ (R04566, EC 1.1.1.100). Catalysed by 3-oxoacyl-[acyl-carrier protein] reductase: fabG.
23. (3R)-3-Hydroxytetradecanoyl-[acyl-carrier protein] <=> trans-Tetradec-2-enoyl-[acp]. Reaction R04568.
24. trans-Tetradec-2-enoyl-[acp] <=> Tetradecanoyl-[acp]. Tetradecanoyl-[acp] + NAD+ <=> trans-Tetradec-2-enoyl-[acp] + NADH + H+ (R04966, EC 1.3.1.9). Catalysed by enoyl-[acyl-carrier protein] reductase / trans-2-enoyl-CoA reductase (NAD+): ABH09_01545.
25. Tetradecanoyl-[acp] + Malonyl-[acyl-carrier protein] => 3-Oxohexadecanoyl-[acp]. Tetradecanoyl-[acp] + Malonyl-[acyl-carrier protein] <=> 3-Oxohexadecanoyl-[acp] + CO2 + Acyl-carrier protein (R04968, EC 2.3.1.179). Catalysed by 3-oxoacyl-[acyl-carrier-protein] synthase II: fabF.
26. 3-Oxohexadecanoyl-[acp] <=> (3R)-3-Hydroxypalmitoyl-[acyl-carrier protein]. (3R)-3-Hydroxypalmitoyl-[acyl-carrier protein] + NADP+ <=> 3-Oxohexadecanoyl-[acp] + NADPH + H+ (R04543, EC 1.1.1.100). Catalysed by 3-oxoacyl-[acyl-carrier protein] reductase: fabG.
27. (3R)-3-Hydroxypalmitoyl-[acyl-carrier protein] <=> trans-Hexadec-2-enoyl-[acp]. Reaction R04544.
28. trans-Hexadec-2-enoyl-[acp] <=> Hexadecanoyl-[acp]. Hexadecanoyl-[acp] + NAD+ <=> trans-Hexadec-2-enoyl-[acp] + NADH + H+ (R04969, EC 1.3.1.9). Catalysed by enoyl-[acyl-carrier protein] reductase / trans-2-enoyl-CoA reductase (NAD+): ABH09_01545.

Further reactions:
* Acetyl-CoA <=> Malonyl-CoA. ATP + Acetyl-CoA + HCO3- <=> ADP + Orthophosphate + Malonyl-CoA (R00742, EC 6.4.1.2). Catalysed by acetyl-CoA carboxylase biotin carboxyl carrier protein: accB (ABH09_01540).
* Hexadecanoic acid => Palmitoyl-CoA. ATP + Hexadecanoic acid + CoA <=> AMP + Palmitoyl-CoA + Diphosphate (R01280, EC 6.2.1.3). Catalysed by long-chain-fatty-acid---CoA ligase: ABH09_07775.
* Acyl-[acyl-carrier protein] + Malonyl-[acyl-carrier protein] => 3-Oxoacyl-[acyl-carrier protein]. Acyl-[acyl-carrier protein] + Malonyl-[acyl-carrier protein] <=> 3-Oxoacyl-[acyl-carrier protein] + CO2 + Acyl-carrier protein (R02768, EC 2.3.1.179). Catalysed by 3-oxoacyl-[acyl-carrier-protein] synthase II: fabF.
* 3-Oxoacyl-[acyl-carrier protein] <=> (3R)-3-Hydroxyacyl-[acyl-carrier protein]. (3R)-3-Hydroxyacyl-[acyl-carrier protein] + NADP+ <=> 3-Oxoacyl-[acyl-carrier protein] + NADPH + H+ (R02767, EC 1.1.1.100). Catalysed by 3-oxoacyl-[acyl-carrier protein] reductase: fabG.
* trans-2,3-Dehydroacyl-[acyl-carrier protein] <=> Acyl-[acyl-carrier protein]. Acyl-[acyl-carrier protein] + NAD+ <=> trans-2,3-Dehydroacyl-[acyl-carrier protein] + NADH + H+ (R01403, EC 1.3.1.9). Catalysed by enoyl-[acyl-carrier protein] reductase / trans-2-enoyl-CoA reductase (NAD+): ABH09_01545.
* Hexadecanoyl-[acp] + Malonyl-[acyl-carrier protein] => 3-Oxostearoyl-[acp]. Hexadecanoyl-[acp] + Malonyl-[acyl-carrier protein] <=> 3-Oxostearoyl-[acp] + Acyl-carrier protein + CO2 (R07762, EC 2.3.1.179). Catalysed by 3-oxoacyl-[acyl-carrier-protein] synthase II: fabF.
* 3-Oxostearoyl-[acp] <=> (3R)-3-Hydroxyoctadecanoyl-[acyl-carrier protein]. 3-Oxostearoyl-[acp] + NADPH + H+ <=> (3R)-3-Hydroxyoctadecanoyl-[acyl-carrier protein] + NADP+ (R07763, EC 1.1.1.100). Catalysed by 3-oxoacyl-[acyl-carrier protein] reductase: fabG.
* Long-chain fatty acid => Long-chain acyl-CoA. ATP + Long-chain fatty acid + CoA <=> AMP + Diphosphate + Long-chain acyl-CoA (R00390, EC 6.2.1.3). Catalysed by long-chain-fatty-acid---CoA ligase: ABH09_07775.

This pathway is Fatty acid biosynthesis - Treponema sp. OMZ 803.
KEGG pathway trp00061
Class: Metabolism > Lipid metabolism

Modules complete in this genome:
* beta-Oxidation, acyl-CoA synthesis (M00086)
* Fatty acid biosynthesis, elongation (M00083)
